NT5068 (franciscozorrilla/melanie_screen_GEMs): Nucleotides and nucleic acids
Organism: an organism or community that the file does not name
6 reactions and 2 genes.
The model file names no subsystems; reactions are grouped by the subsystem or pathway that their identifiers have in BiGG, VMH, KEGG or MetaCyc, so a group may be only a fragment of its pathway.

- H2O + 3'-AMP => Adenosine + Phosphate in the cytosol. 3  nucleotidase  3  AMP (EC 3.1.3.6), encoded by NZ_CP019962_1_1801.
- H2O + 3'-UMP => Phosphate + Uridine in the cytosol. 3  nucleotidase  3  UMP (EC 3.1.3.6), encoded by NZ_CP019962_1_1801.
- H2O + 3'-cmp => Cytidine + Phosphate in the cytosol. 3  nucleotidase  3  cMP (EC 3.1.3.6), encoded by NZ_CP019962_1_1801.
- H2O + 3'-GMP => Guanosine + Phosphate in the cytosol. 3  nucleotidase  guanosine 3  phosphate (EC 3.1.3.6), encoded by NZ_CP019962_1_1801.
- ATP + Deoxycytidine => ADP + DCMP + H+ in the cytosol. Deoxycytidine kinase (EC 2.7.1.145, 2.7.1.213, 2.7.1.74), no gene assigned.
- ATP + 2-(Formamido)-N1-(5-phospho-D-ribosyl)acetamidine => ADP + 5-amino-1-(5-phospho-D-ribosyl)imidazole + H+ + Phosphate in the cytosol. Phosphoribosylaminoimidazole synthetase (EC 6.3.3.1), encoded by NZ_CP019962_1_2683.